model_Formicicum_BIT2 (pg42876/Formicicum_project): Membrane bioenergetics
Organism: an organism or community that the file does not name
3 reactions and 1 gene.
The model file names no subsystems; reactions are grouped by the subsystem or pathway that their identifiers have in BiGG, VMH, KEGG or MetaCyc, so a group may be only a fragment of its pathway.

- Nicotinamide adenine dinucleotide + 2 Hydroxybutyrate ⇌ H+ + 2-Oxobutanoate + Nicotinamide adenine dinucleotide - reduced in the cytosol. nad_c + 2hbut_c ⇌ 2obut_c + h_c + nadh_c (EC 1.1.1.27), encoded by EKF85456.
- Menaquinol 7 C46H66O2 [cytosol] + 2 H+ [cytosol] + 0.5 O2 [cytosol] → 2 H+ [extracellular space] + Menaquinone 7 C46H64O2 [cytosol] + H2O [cytosol]. 2.0 h_c + 0.5 o2_c + mql7_c ⇌ h2o_c + 2.0 h_e + mqn7_c, no gene assigned. Closed in the default model.
- Menaquinol 7 C46H66O2 [cytosol] + 2 H+ [cytosol] + Nitrate [cytosol] → 2 H+ [extracellular space] + Menaquinone 7 C46H64O2 [cytosol] + H2O [cytosol] + Nitrite [cytosol]. 2.0 h_c + no3_c + mql7_c → h2o_c + no2_c + 2.0 h_e + mqn7_c, no gene assigned.